Metabolic pathways - Rodentibacter abscessus (part 5 of 5)
KEGG pathway rabs01100
Organism: Rodentibacter abscessus (Prokaryotes > Bacteria > other Gammaproteobacteria > Rodentibacter)
The steps and any description are KEGG's general ones. This genome's genes are matched to them by orthology.
Only part of this genome's gene assignments is listed here.

[Other genes on the map]
- mrdA (THUN1654_20110): penicillin-binding protein 2 [K05515; EC 3.4.16.4]
- THUN1654_00530: NapC/NirT family cytochrome c [K07821]

[Modules complete in this genome]
- Valine/isoleucine biosynthesis, pyruvate => valine / 2-oxobutanoate => isoleucine (M00019)
- Serine biosynthesis, glycerate-3P => serine (M00020)
- Cysteine biosynthesis, serine => cysteine (M00021)
- Shikimate pathway, phosphoenolpyruvate + erythrose-4P => chorismate (M00022)
- Tryptophan biosynthesis, chorismate => tryptophan (M00023)
- Riboflavin biosynthesis, plants and bacteria, GTP => riboflavin/FMN/FAD (M00125)
- Tetrahydrofolate biosynthesis, GTP => THF (M00126)
- Histidine biosynthesis, PRPP => histidine (M00026)
- Thiamine biosynthesis, prokaryotes, AIR (+ DXP/tyrosine) => TMP/TPP (M00127)
- De novo purine biosynthesis, PRPP + glutamine => IMP (M00048)
- Adenine ribonucleotide biosynthesis, IMP => ADP,ATP (M00049)
- Guanine ribonucleotide biosynthesis, IMP => GDP,GTP (M00050)
- Pyrimidine ribonucleotide biosynthesis, UMP => UDP/UTP,CDP/CTP (M00052)
- Deoxyribonucleotide biosynthesis, ADP/GDP/CDP/UDP => dATP/dGTP/dCTP/dUTP (M00053)
- KDO2-lipid A biosynthesis, Raetz pathway, LpxL-LpxM type (M00060)
- CMP-KDO biosynthesis, ribulose-5P => CMP-KDO (M00063)
- ADP-LDmanHep biosynthesis, sedoheptulose-7P => ADP-LDmanHep (M00064)
- Citrate cycle, second carbon oxidation, 2-oxoglutarate => oxaloacetate (M00011)
- Glycolysis, core module involving three-carbon compounds (M00002)
- Gluconeogenesis, oxaloacetate => fructose-6P (M00003)
- Pentose phosphate pathway (Pentose phosphate cycle) (M00004)
- Pentose phosphate pathway, oxidative phase, glucose-6P => ribulose-5P (M00006)
- Pentose phosphate pathway, non-oxidative phase, fructose-6P => ribose-5P (M00007)
- Proline biosynthesis, glutamate => proline (M00015)
- Threonine biosynthesis, aspartate => homoserine => threonine (M00018)
- Coenzyme A biosynthesis, pantothenate => CoA (M00120)
- Heme biosynthesis, plants and bacteria, glutamate => heme (M00121)
- Biotin biosynthesis, pimeloyl-ACP/CoA => biotin (M00123)
- Ascorbate degradation, ascorbate => D-xylulose-5P (M00550)
- Galactose degradation, Leloir pathway, galactose => alpha-D-glucose-1P (M00632)
- UDP-Gal biosynthesis, Gal => UDP-Gal (M00554)
- Isoleucine biosynthesis, threonine => 2-oxobutanoate => isoleucine (M00570)
- Pimeloyl-ACP biosynthesis, BioC-BioH pathway, malonyl-ACP => pimeloyl-ACP (M00572)
- F-type ATPase, prokaryotes and chloroplasts (M00157)
- Phosphate acetyltransferase-acetate kinase pathway, acetyl-CoA => acetate (M00579)
- Leucine biosynthesis, 2-oxoisovalerate => 2-oxoisocaproate (M00432)
- Fatty acid biosynthesis, elongation (M00083)
- CAM (Crassulacean acid metabolism), dark (M00168)
- Pyruvate oxidation, pyruvate => acetyl-CoA (M00307)
- Phosphatidylethanolamine (PE) biosynthesis, PA => PS => PE (M00093)
- Glycogen biosynthesis, glucose-1P => glycogen/starch (M00854)
- Lipoic acid biosynthesis, plants and bacteria, octanoyl-ACP => dihydrolipoyl-E2/H (M00881)
- Pyrimidine deoxyribonucleotide biosynthesis, UDP => dTTP (M00938)
- Proline degradation, proline => glutamate (M00970)
- UDP-GlcNAc biosynthesis, prokaryotes, Fru-6P => UDP-GlcNAc (M00909)
- Pyridoxal phosphate biosynthesis, R5P + glyceraldehyde-3P + glutamine => pyridoxal-P (M00916)
- UDP-MurNAc biosynthesis, Fru-6P => UDP-MurNAc (M00995)
- PreQ1 biosynthesis, GTP => 7-Aminomethyl-7-deazaguanine (M00988)
